One subsystem of AGORA2 Streptococcus agalactiae CCUG 29376, a genome-scale metabolic model of Streptococcus agalactiae CCUG 29376, version 2.01: 18 reactions and 27 genes.

1. 1-Pyrroline-4-hydroxy-2-carboxylate aminohydrolase (decyclizing), EC 3.5.4.22
   1-Pyrroline-4-hydroxy-2-carboxylate + H2O + H+ <=> 2,5-Dioxopentanoate + Ammonium  (cytosol)
   Genes: SAG0055_RS117275

2. 5-deoxyadenosine nuclosidase
   5-Deoxyadenosine + H2O => 5-deoxyribose + Adenine  (cytosol)

3. Adenosylmethionine Decarboxylase, EC 4.1.1.50
   S-Adenosyl-L-methionine + H+ => S-Adenosylmethioninamine + CO2  (cytosol)

4. L-Arginine:glycine amidinotransferase
   4-Aminobutanoate + L-arginine <=> 4-Guanidinobutanoate + Ornithine  (cytosol)
   Genes: fsa or SAG0055_RS113345 or SAG0055_RS119915 or SAG0055_RS113710

5. ornithine transaminase, EC 2.6.1.13
   2-Oxoglutarate + Ornithine => L-Glutamate 5-semialdehyde + L-glutamate  (cytosol)

6. glutamate 5-kinase, EC 2.7.2.11
   ATP + L-glutamate => ADP + L-Glutamate 5-phosphate  (cytosol)
   Genes: 1105255.3.1399.peg

7. Arginine deiminase, EC 3.5.3.6
   L-arginine + H2O => L-citrulline + Ammonium  (cytosol)
   Genes: (SAG0055_RS120625 or WP_000194840.1) or (WP_000194840.1 or SAG0055_RS120625)

8. Carbamate kinase, EC 2.7.2.2
   ATP + CO2 + Ammonium <=> ADP + Carbamoyl phosphate + 2 H+  (cytosol)
   Genes: SAG0055_RS120645 or arcC or WP_000237846.1 or SAG0055_RS120335

9. N-acetylornithine carbamoyltransferase, EC 2.1.3.9
   N(2)-acetyl-L-ornithine + Carbamoyl phosphate => N-Acetyl-L-citrulline + phosphate  (cytosol)
   Genes: WP_000141743.1 or tkt or QOR44_RS01285 or QOR44_RS01290 or SAG0055_RS113715 or SAG0055_RS115460

10. Creatinine iminohydrolase
   creatinine + H2O + H+ <=> N-Methylhydantoin + Ammonium  (cytosol)
   Genes: SAG0055_RS117265

11. L-Erythro-4-Hydroxyglutamate:2-Oxoglutarate Aminotransferase, EC 2.6.1.1
   2-Oxoglutarate + erythro-4-hydroxy-L-glutamate(1-) => 4-hydroxy-2-oxoglutarate(2-) + L-glutamate  (cytosol)
   Genes: QOR44_RS02875 or SAG0055_RS117005

12. 2-dehydro-3-deoxy-phosphogluconate aldolase, EC 4.1.2.14
   4-hydroxy-2-oxoglutarate(2-) <=> glyoxylate + Pyruvate  (cytosol)
   Genes: (SAG0055_RS117500 and SAG0055_RS117500) or SAG0055_RS117500

13. gamma-glutamyl-gamma aminobutyric acid dehydrogenase, EC 1.2.1.-
   gamma-glutamyl-gamma-butyraldehyde + H2O + NADP+ <=> gamma-glutamyl-gamma aminobutyric acid + 2 H+ + NADPH  (cytosol)
   Genes: WP_000542450.1 or SAG0055_RS118185

14. Gamma-glutamyl-gamma aminobutyric acid dehydrogenase, NAD, EC 1.2.1.-
   gamma-glutamyl-gamma-butyraldehyde + H2O + NAD+ <=> gamma-glutamyl-gamma aminobutyric acid + 2 H+ + NADH  (cytosol)
   Genes: SAG0055_RS118185 or WP_000542450.1

15. methylthioadenosine nucleosidase, EC 3.2.2.16
   5-Methylthioadenosine + H2O => 5-Methylthio-D-ribose + Adenine  (cytosol)
   Genes: SAG0055_RS122025 and SAG0055_RS122025

16. L-ProlineNADP+ 5-oxidoreductase, EC 1.5.1.2
   NADP+ + L-proline <=> 1-Pyrroline-5-carboxylate + 2 H+ + NADPH  (cytosol)
   Genes: SAG0055_RS112170 or WP_001865901.1

17. L-ProlineNAD+ 5-Oxidoreductase, EC 1.5.1.2, 1.5.99.8
   NAD+ + L-proline => 1-Pyrroline-5-carboxylate + 2 H+ + NADH  (cytosol)
   Genes: SAG0055_RS112170 or WP_001865901.1

18. Succinylarginine dihydrolase, EC 2.6.1.69
   2 H2O + 2 H+ + N2-Succinyl-L-arginine => CO2 + 2 Ammonium + N2-Succinyl-L-ornithine  (cytosol)
   Genes: WP_000194840.1 or SAG0055_RS120625

Genes: SAG0055_RS117275, WP_000141743.1, tkt, QOR44_RS01285, QOR44_RS01290, SAG0055_RS113715, SAG0055_RS115460, fsa, SAG0055_RS113345, SAG0055_RS119915, SAG0055_RS113710, SAG0055_RS120625, WP_000194840.1, SAG0055_RS120645, arcC, WP_000237846.1, SAG0055_RS120335, SAG0055_RS117265, SAG0055_RS117500, QOR44_RS02875, SAG0055_RS117005, WP_000542450.1, SAG0055_RS118185, 1105255.3.1399.peg, SAG0055_RS122025, SAG0055_RS112170, WP_001865901.1

Subsystem: Arginine and proline metabolism